One subsystem of Path2Models BMID000000140626, a genome-scale metabolic model of Ethanoligenens harbinense (strain DSM 18485 / JCM 12961 / CGMCC 1.5033 / YUAN-3): 3 reactions and 1 gene.
The model assigns no subsystems; reactions are grouped by the KEGG pathway of their KEGG reaction, so a group may be only a fragment of its pathway. Arrows are two-way because the pipeline did not curate directions.

1. R07890, EC 1.1.1.211, 1.1.1.35
   H(+) + NADH(2-) + OPC8-3-ketoacyl-CoA <-> OPC8-3-hydroxyacyl-CoA + NAD(+)  (intracellular)
   Genes: MetaCyc_GIWT_263_MONOMER

2. R07894, EC 1.1.1.211, 1.1.1.35
   H(+) + NADH(2-) + OPC6-3-ketoacyl-CoA <-> OPC6-3-hydroxyacyl-CoA + NAD(+)  (intracellular)
   Genes: MetaCyc_GIWT_263_MONOMER

3. R07898, EC 1.1.1.211, 1.1.1.35
   H(+) + NADH(2-) + OPC4-3-ketoacyl-CoA <-> OPC4-3-hydroxyacyl-CoA + NAD(+)  (intracellular)
   Genes: MetaCyc_GIWT_263_MONOMER

Subsystem: alpha-Linolenic acid metabolism